1502.338 (emmamglass/Bacterial_Pathogens_GENRE_Database): Pentose and glucuronate interconversions
Organism: Clostridium perfringens
7 reactions and 9 genes.
The model file names no subsystems; reactions are grouped by the subsystem or pathway that their identifiers have in BiGG, VMH, KEGG or MetaCyc, so a group may be only a fragment of its pathway.
Gene identifiers with a prefix, such as sbf:JCM31447_25520, appear to be sequence matches in KEGG and can belong to other species.

1. Ribulose Phosphate 3 Epimerase (rxn33862_c), EC 5.-.-.-, 5.1.3.1, 5.1.3.22
   L-ribulose-5-phosphate <=> L-Xylulose 5-phosphate  (cytosol)
   Genes: sbf:JCM31447_25520

2. 2-Dehydro-3-deoxy-D-gluconate:NAD+ 5-oxidoreductase (rxn01124_c), EC 1.1.1.125, 1.1.1.127
   2-keto-3-deoxygluconate + NAD <=> 2,5-Diketo-3-deoxy-D-gluconate + NADH + H+  (cytosol)
   Genes: cpf:CPF_0396

3. 5-Dehydro-4-deoxy-D-glucuronate ketol-isomerase (rxn03043_c), EC 5.3.1.17
   5-Dehydro-4-deoxy-D-glucuronate <=> 2,5-Diketo-3-deoxy-D-gluconate  (cytosol)
   Genes: cpf:CPF_0399 or cpf:CPF_0395

4. D-xylose:NADP+ 1-oxidoreductase (rxn15188_c), EC 1.1.1.179
   NADP + beta-D-Xylose <=> D-Xylonolactone + NADPH + H+  (cytosol)
   Genes: ppy:PPE_00921

5. GALU (rxn38117_c), EC 2.7.7.9
   UTP + Glucose-1-phosphate <=> PPi + UDP-glucose  (cytosol)
   Genes: cpe:CPE0510 or cpe:CPE0506

6. 2,5-dioxopentanoate:NADP+ 5-oxidoreductase (rxn00196_c), EC 1.2.1.26, 1.2.1.3
   2,5-Dioxopentanoate + H2O + NADP <=> NADPH + 2-Oxoglutarate + 2 H+  (cytosol)
   Genes: cpf:CPF_2610

7. Ribitol:NAD+ 2-oxidoreductase (rxn15276_c), EC 1.1.1.56
   Ribitol + NAD <=> alpha-D-Ribulose + NADH + H+  (cytosol)
   Genes: arx:ARZXY2_4776